Organism: Saccharomyces cerevisiae
Category: Metabolite Pathway / Metabolic

## Summary
The biosynthesis of cardiolipin (CL) begins in the endoplasmic reticulum. Glycerone phosphate interacts with an NADPH resulting in the release of NADP and glycerol 3-phosphate. Glycerol 3-phosphate reacts with glycerol-3-phosphate O-acyltransferase resulting in the release of 1-acyl-sn-glycerol 3-phosphate (lysophosphatidic acid or LysoPA). The resulting compound reacts with an acyl-CoA via lysophosphatidate acyltransferase, resulting in the release of a phosphatidic acid (PA or 1,2-diacyl-sn-glycerol 3-phosphate). Phosphatidic acid is transported to the mitochondrial outer membrane. Once in, it gets transported into the mitochondrial inner membrane. The phosphatidic acid reacts with cytidine triphosphate through a phosphatidate cytidyltransferase resulting in the release of a CDP-diacylglycerol (CDP-DG). The resulting compound reacts with a glycerol 3-phosphate through a CDP-diacylglycerol-glycerol-3-phosphate 3-phosphatidyltransferase resulting in the release of cytidine monophosphate and phosphatidylglycerophosphate (PGP). PGP reacts with phosphatidylglycerophosphatase GEP4 resulting in the release of phosphatidylglycerol (PG). PG reacts with a CDP-DG through a cardiolipin synthase resulting in the release of CL and cytidine monophosphate. Cardiolipin remodelling begins with the removal of an acyl chain to form 1-monolysocardiolipin (1-MLCL) via the lipase Cld1p. This is followed by the enzyme Taz1p transferring an acyl chain from a phospholipid (e.g. phosphatidylcholine) to reform cardiolipin.

## Proteins
Glycerol-3-phosphate O-acyltransferase 2 (GPT2, P36148); Glycerol-3-phosphate O-acyltransferase 1 (SCT1, P32784); acyl-CoA:lyso-phospholipid acyltransferase (ALE1, Q08548); Probable 1-acyl-sn-glycerol-3-phosphate acyltransferase (SLC1, P33333); Lipase 4 (TGL4, P36165); Lysophosphatidic acid:oleoyl-CoA acyltransferase 1 (LOA1, Q06508); Lipase 5 (TGL5, Q12043); CDP-diacylglycerol--glycerol-3-phosphate 3-phosphatidyltransferase (PGS1, P25578); Phosphatidate cytidylyltransferase, mitochondrial (TAM41, P53230); Phosphatidylglycerophosphatase GEP4, mitochondrial (GEP4, P38812); Protein UPS1, mitochondrial (UPS1, Q05776); Mitochondrial distribution and morphology protein 34 (MDM34, P53083); Phosphatidate cytidylyltransferase (CDS1, P38221); Mitochondrial distribution and morphology protein 35 (MDM35, O60200); Maintenance of mitochondrial morphology protein 1 (MMM1, P41800); Mitochondrial distribution and morphology protein 10 (MDM10, P18409); Mitochondrial distribution and morphology protein 12 (MDM12, Q92328); Cardiolipin synthase (CMP-forming) (CRD1, Q07560); lipase Cldp1 (CENPK1137D_3078, N1P9W4); transacylase Taz1p (CENPK1137D_1833, N1NWI7)

## Metabolites
(2E)-Hexadecenoyl-CoA; 1-MLCL(0:0/15:0/15:1(9Z)/15:1(9Z)); 1-palmitoylglycerol 3-phosphate; 2-MLCL(15:0/15:1(9Z)/15:1(9Z)/0:0); CDP-DG(15:0/15:1(9Z)); CDP-DG(15:1(9Z)/23:1(11Z)); CL(15:0/15:1(9Z)/15:1(9Z)/23:1(11Z)); Coenzyme A; Cytidine monophosphate; Cytidine triphosphate; Glycerol 3-phosphate; Glycerone phosphate; Hydrogen Ion; NADP; NADPH; PA(15:0/15:1(9Z)); PG(15:0/15:1(9Z)); PGP(15:0/15:1(9Z)); Palmityl-CoA; Phosphate; Pyrophosphate; Water

## Reactions and transport
1. Hydrogen Ion + Glycerone phosphate + NADPH => NADP + Glycerol 3-phosphate
2. (2E)-Hexadecenoyl-CoA + Glycerol 3-phosphate => Coenzyme A + 1-palmitoylglycerol 3-phosphate; enzyme: Glycerol-3-phosphate O-acyltransferase (GPT2, SCT1)
3. Palmityl-CoA + 1-palmitoylglycerol 3-phosphate => Coenzyme A + PA(15:0/15:1(9Z)); enzyme: oleoyl-CoA: lysophosphatidate acyltransferase (LOA1, ALE1, TGL4, SLC1, TGL5)
4. Transport: PA(15:0/15:1(9Z)) [Mitochondrial Outer Membrane] => PA(15:0/15:1(9Z)) [Inner Membrane]; transporter: Ups1/Mdm35p heterodimer (UPS1, MDM35)
5. Transport: PA(15:0/15:1(9Z)) [Endoplasmic Reticulum] => PA(15:0/15:1(9Z)) [Mitochondrial Outer Membrane]; transporter: ERMES COMPLEX (MMM1, MDM12, MDM10, MDM34)
6. PA(15:0/15:1(9Z)) + Cytidine triphosphate + Hydrogen Ion => CDP-DG(15:0/15:1(9Z)) + Pyrophosphate; enzyme: Phosphatidate cytidylyltransferase (CDS1, TAM41); EC 2.7.7.41
7. CDP-DG(15:0/15:1(9Z)) + Glycerol 3-phosphate => PGP(15:0/15:1(9Z)) + Cytidine monophosphate + Hydrogen Ion; enzyme: CDP-diacylglycerol--glycerol-3-phosphate 3-phosphatidyltransferase (PGS1); EC 2.7.8.5
8. PGP(15:0/15:1(9Z)) + Water => PG(15:0/15:1(9Z)) + Phosphate; enzyme: Phosphatidylglycerophosphatase GEP4, mitochondrial (GEP4); EC 3.1.3.27
9. PG(15:0/15:1(9Z)) + CDP-DG(15:1(9Z)/23:1(11Z)) => Cytidine monophosphate + CL(15:0/15:1(9Z)/15:1(9Z)/23:1(11Z)) + Hydrogen Ion; enzyme: Cardiolipin synthase (CMP-forming) (CRD1); EC 2.7.8.41
10. CL(15:0/15:1(9Z)/15:1(9Z)/23:1(11Z)) => CL(15:0/15:1(9Z)/15:1(9Z)/23:1(11Z)) (the change is not specified)
11. CL(15:0/15:1(9Z)/15:1(9Z)/23:1(11Z)) => 1-MLCL(0:0/15:0/15:1(9Z)/15:1(9Z)); enzyme: lipase Cldp1 (CENPK1137D_3078)
12. 1-MLCL(0:0/15:0/15:1(9Z)/15:1(9Z)) => 2-MLCL(15:0/15:1(9Z)/15:1(9Z)/0:0)
13. 2-MLCL(15:0/15:1(9Z)/15:1(9Z)/0:0) => 2-MLCL(15:0/15:1(9Z)/15:1(9Z)/0:0) (the change is not specified)
14. 2-MLCL(15:0/15:1(9Z)/15:1(9Z)/0:0) => CL(15:0/15:1(9Z)/15:1(9Z)/23:1(11Z)); enzyme: transacylase Taz1p (CENPK1137D_1833)

## References
PMID 8196651, PMID 7961476, PMID 15210723, PMID 7476212, PMID 8789261, PMID 9169874, PMID 11544256, PMID 8196765, PMID 24374639, PMID 7608137, PMID 1332308, PMID 8972579, PMID 8203164

Pathway: Cardiolipin Biosynthesis CL(15:0/15:1(9Z)/15:1(9Z)/23:1(11Z)) (SMP0010769, PW011627)